One subsystem of AGORA2 Staphylococcus epidermidis VCU144, a genome-scale metabolic model of Staphylococcus epidermidis VCU144, version 2.01: 171 reactions and 138 genes (part 1 of 2).

- 2-Oxobutanoate [extracellular space] + proton [extracellular space] <=> 2-Oxobutanoate [cytosol] + proton [cytosol]. 2-Oxobutanoate transport via proton symport, reversible, no gene assigned.
- 5-Aminosalicylic Acid (Mesalamine) [extracellular space] + proton [extracellular space] <=> 5-Aminosalicylic Acid (Mesalamine) [cytosol] + proton [cytosol]. 5-Aminosalicylic Acid (Mesalamine) transport via proton symport, no gene assigned.
- 4-Aminobenzoyl-Beta-Alanine [extracellular space] + proton [extracellular space] <=> 4-Aminobenzoyl-Beta-Alanine [cytosol] + proton [cytosol]. 4-Aminobenzoyl-Beta-Alanine transport via proton symport, no gene assigned.
- Acetaldehyde [extracellular space] <=> Acetaldehyde [cytosol]. Acetaldehyde Reversible Transport, no gene assigned. MetaNetX MNXR95212.
- N-acetyl-D-glucosamine [extracellular space] + Phosphoenolpyruvate [cytosol] => N-acetyl-D-glucosamine 6-phosphate(2-) [cytosol] + Pyruvate [cytosol]. N-Acetyl-D-glucosamine transport via PEP:Pyr PTS (EC 2.7.1.69), encoded by SEVCU144_RS10930 and SEVCU144_RS06700 and unknown gene and SEVCU144_RS06700. MetaNetX MNXR81468.
- (R)-Acetoin [extracellular space] <=> (R)-Acetoin [cytosol]. R acetoin diffusion, no gene assigned.
- Acetate [extracellular space] <=> Acetate [cytosol]. acetate transporter, no gene assigned.
- Adenosine [extracellular space] + proton [extracellular space] <=> Adenosine [cytosol] + proton [cytosol]. Adenosine Transport Cnt3, encoded by SEVCU144_RS07690. MetaNetX MNXR491.
- Adenosylcobalamin [extracellular space] + ATP [cytosol] + Water [cytosol] => Adenosylcobalamin [cytosol] + ADP [cytosol] + proton [cytosol] + hydrogenphosphate [cytosol]. Adenosylcobalamin transport via ABC system, encoded by 904347.3.313_55.peg. MetaNetX MNXR79875.
- 2-Oxoglutarate [extracellular space] + proton [extracellular space] <=> 2-Oxoglutarate [cytosol] + proton [cytosol]. 2-oxoglutarate reversible transport via symport, encoded by SEVCU144_RS01535. MetaNetX MNXR599.
- L-alanyl-L-aspartate [extracellular space] + ATP [cytosol] + Water [cytosol] => ADP [cytosol] + L-alanyl-L-aspartate [cytosol] + proton [cytosol] + hydrogenphosphate [cytosol]. L-alanyl-L-aspartate transport via ABC system, encoded by SEVCU144_RS03145 or SEVCU144_RS03135 or SEVCU144_RS03140 or SEVCU144_RS10395 or SEVCU144_RS03150. MetaNetX MNXR66728.
- L-alanyl-L-glutamine [extracellular space] + ATP [cytosol] + Water [cytosol] => ADP [cytosol] + L-alanyl-L-glutamine [cytosol] + proton [cytosol] + hydrogenphosphate [cytosol]. L-alanyl-L-glutamine transport via ABC system, encoded by SEVCU144_RS03145 or SEVCU144_RS03135 or SEVCU144_RS03140 or SEVCU144_RS10395 or SEVCU144_RS03150. MetaNetX MNXR66733.
- L-alanyl-L-glutamate [extracellular space] + ATP [cytosol] + Water [cytosol] => ADP [cytosol] + L-alanyl-L-glutamate [cytosol] + proton [cytosol] + hydrogenphosphate [cytosol]. L-alanyl-L-glutamate transport via ABC system, encoded by SEVCU144_RS03145 or SEVCU144_RS03135 or SEVCU144_RS03140 or SEVCU144_RS10395 or SEVCU144_RS03150. MetaNetX MNXR27782.
- L-alanylglycine [extracellular space] + ATP [cytosol] + Water [cytosol] => ADP [cytosol] + L-alanylglycine [cytosol] + proton [cytosol] + hydrogenphosphate [cytosol]. L-alanylglycine transport via ABC system, encoded by SEVCU144_RS03145 or SEVCU144_RS03135 or SEVCU144_RS03140 or SEVCU144_RS10395 or SEVCU144_RS03150. MetaNetX MNXR66734.
- L-alanyl-L-histidine [extracellular space] + ATP [cytosol] + Water [cytosol] => ADP [cytosol] + L-alanyl-L-histidine [cytosol] + proton [cytosol] + hydrogenphosphate [cytosol]. L-alanyl-L-histidine transport via ABC system, encoded by SEVCU144_RS03145 or SEVCU144_RS03135 or SEVCU144_RS03140 or SEVCU144_RS10395 or SEVCU144_RS03150. MetaNetX MNXR66735.
- L-alanyl-L-leucine [extracellular space] + ATP [cytosol] + Water [cytosol] => ADP [cytosol] + L-alanyl-L-leucine [cytosol] + proton [cytosol] + hydrogenphosphate [cytosol]. L-alanyl-L-leucine transport via ABC system, encoded by SEVCU144_RS03145 or SEVCU144_RS03135 or SEVCU144_RS03140 or SEVCU144_RS10395 or SEVCU144_RS03150. MetaNetX MNXR66736.
- L-alanine [extracellular space] <=> L-alanine [cytosol]. Transport of Alanine via Pat4, encoded by 904347.3.796.peg or 904347.3.1235.peg or 904347.3.1909.peg.
- L-alanyl-L-threonine [extracellular space] + ATP [cytosol] + Water [cytosol] => ADP [cytosol] + L-alanyl-L-threonine [cytosol] + proton [cytosol] + hydrogenphosphate [cytosol]. L-alanyl-L-threonine transport via ABC system, encoded by SEVCU144_RS03145 or SEVCU144_RS03135 or SEVCU144_RS03140 or SEVCU144_RS10395 or SEVCU144_RS03150. MetaNetX MNXR79909.
- L-alanine [extracellular space] + proton [extracellular space] => L-alanine [cytosol] + proton [cytosol]. L-alanine transport in via proton symport, encoded by SEVCU144_RS03080.
- Arbutin [extracellular space] + Phosphoenolpyruvate [cytosol] => Arbutin 6-phosphate [cytosol] + Pyruvate [cytosol]. arbutin transport via PEP:Pyr PTS, encoded by unknown genes and SEVCU144_RS10930. MetaNetX MNXR27756.
- Arsenobetaine [extracellular space] + ATP [cytosol] + Water [cytosol] => ADP [cytosol] + Arsenobetaine [cytosol] + proton [cytosol] + hydrogenphosphate [cytosol]. arsenobetaine transport in via ABC system, encoded by unknown gene and SEVCU144_RS00455 and unknown gene. MetaNetX MNXR79898.
- Arsenobetaine [extracellular space] + proton [extracellular space] <=> Arsenobetaine [cytosol] + proton [cytosol]. arsenobetaine transport in via proton symport, encoded by SEVCU144_RS03050 or SEVCU144_RS01505. MetaNetX MNXR79899.
- arsenite [extracellular space] <=> arsenite [cytosol]. arsenite transport via diffusion, encoded by SEVCU144_RS10200. MetaNetX MNXR854.
- arsenate [extracellular space] <=> arsenate [cytosol]. Arsenate transport via permease, encoded by SEVCU144_RS10200. MetaNetX MNXR66725.
- L-aspartate [extracellular space] + proton [extracellular space] <=> L-aspartate [cytosol] + proton [cytosol]. L-aspartate reversible transport via proton symport, encoded by SEVCU144_RS05195. MetaNetX MNXR873.
- ATP [cytosol] + Biotin [extracellular space] + Water [cytosol] => ADP [cytosol] + Biotin [cytosol] + proton [cytosol] + hydrogenphosphate [cytosol]. Biotin transport via ABC system, encoded by 904347.3.400_16.peg. MetaNetX MNXR27598.
- Benzamide [extracellular space] + proton [extracellular space] <=> Benzamide [cytosol] + proton [cytosol]. Benzamide transport via proton symport, no gene assigned.
- Balsalazide [extracellular space] + proton [extracellular space] <=> Balsalazide [cytosol] + proton [cytosol]. Balsalazide transport via proton symport, no gene assigned.
- benzoate [cytosol] => benzoate [extracellular space]. beta-glucuronidase reaction product export Benzoate, no gene assigned.
- calcium(2+) [extracellular space] + proton [cytosol] => calcium(2+) [cytosol] + proton [extracellular space]. Calcium transport via proton antiport, irreversible, no gene assigned. MetaNetX MNXR1036.
- ATP [cytosol] + Cadmium [cytosol] + Water [cytosol] => ADP [cytosol] + Cadmium [extracellular space] + proton [cytosol] + hydrogenphosphate [cytosol]. cadmium transport out via ABC system (EC 3.6.3.3, 3.6.3.46), encoded by SEVCU144_RS10130. MetaNetX MNXR19981.
- ATP [cytosol] + L-cysteinylglycine [extracellular space] + Water [cytosol] => ADP [cytosol] + L-cysteinylglycine [cytosol] + proton [cytosol] + hydrogenphosphate [cytosol]. L-cysteinylglycine transport via ABC system, encoded by SEVCU144_RS03145 or SEVCU144_RS03135 or SEVCU144_RS03140 or SEVCU144_RS10395 or SEVCU144_RS03150. MetaNetX MNXR1130.
- ATP [cytosol] + Choline [extracellular space] + Water [cytosol] => ADP [cytosol] + Choline [cytosol] + proton [cytosol] + hydrogenphosphate [cytosol]. choline transport via ABC system, encoded by ((SEVCU144_RS05425 or SEVCU144_RS10485) and (SEVCU144_RS05430 or SEVCU144_RS10480) and (SEVCU144_RS10475 or SEVCU144_RS05435) and (SEVCU144_RS10490 or SEVCU144_RS05420)) or SEVCU144_RS00460. MetaNetX MNXR1145.
- Choline [extracellular space] + proton [extracellular space] <=> Choline [cytosol] + proton [cytosol]. choline transport via proton symport, reversible, encoded by SEVCU144_RS08830. MetaNetX MNXR1146.
- ATP [cytosol] + Choline sulfate [extracellular space] + Water [cytosol] => ADP [cytosol] + Choline sulfate [cytosol] + proton [cytosol] + hydrogenphosphate [cytosol]. Choline ABC transport, encoded by (SEVCU144_RS05420 or SEVCU144_RS10490) and (SEVCU144_RS05435 or SEVCU144_RS10475) and (SEVCU144_RS10480 or SEVCU144_RS05430) and (SEVCU144_RS05425 or SEVCU144_RS10485). MetaNetX MNXR1157.
- Carbon dioxide [extracellular space] <=> Carbon dioxide [cytosol]. CO2 Transporter via Diffusion, no gene assigned. MetaNetX MNXR96810.
- Co2+ [cytosol] <=> Co2+ [extracellular space]. cobalt transport in/out via permease (no H+), encoded by SEVCU144_RS05040 or SEVCU144_RS05170. MetaNetX MNXR82021.
- ATP [cytosol] + L-Carnitine [extracellular space] + Water [cytosol] => ADP [cytosol] + L-Carnitine [cytosol] + proton [cytosol] + hydrogenphosphate [cytosol]. L-carnitine transport via ABC system, encoded by (SEVCU144_RS10490 or SEVCU144_RS05420) and (SEVCU144_RS05435 or SEVCU144_RS10475) and (SEVCU144_RS10485 or SEVCU144_RS05425) and (SEVCU144_RS10480 or SEVCU144_RS05430). MetaNetX MNXR93923.
- ATP [cytosol] + crotonobetaine [extracellular space] + Water [cytosol] => ADP [cytosol] + crotonobetaine [cytosol] + proton [cytosol] + hydrogenphosphate [cytosol]. Crotono-betaine ABC transport, encoded by SEVCU144_RS00455 and unknown genes. MetaNetX MNXR1315.
- L-cysteine [extracellular space] + proton [extracellular space] <=> L-cysteine [cytosol] + proton [cytosol]. L-cysteine reversible transport via proton symport, no gene assigned.
- Cytidine [extracellular space] + proton [extracellular space] <=> Cytidine [cytosol] + proton [cytosol]. Cytidine Transport in via Proton Symport, Reversible, encoded by SEVCU144_RS07690. MetaNetX MNXR1379.
- Diacetyl [cytosol] + proton [extracellular space] => Diacetyl [extracellular space] + proton [cytosol]. diacetyl transport out via proton antiport, no gene assigned.
- 2-deoxyadenosine [extracellular space] + proton [extracellular space] <=> 2-deoxyadenosine [cytosol] + proton [cytosol]. deoxyadenosine transport in via proton symport reversible, encoded by unknown gene and SEVCU144_RS07690. MetaNetX MNXR1406.
- D-alanine [extracellular space] + proton [extracellular space] <=> D-alanine [cytosol] + proton [cytosol]. D-Alanine Transport via Proton Symport, encoded by (SEVCU144_RS07355 or SEVCU144_RS05370 or EQW00_RS02040 or WP_001830761.1 or SEVCU144_RS02060) or SEVCU144_RS03080 or (unknown gene and (WP_001830761.1 or EQW00_RS02040 or SEVCU144_RS05370 or SEVCU144_RS02060 or SEVCU144_RS07355)). MetaNetX MNXR97135.
- Deoxycytidine [extracellular space] + proton [extracellular space] <=> Deoxycytidine [cytosol] + proton [cytosol]. deoxycytidine transport in via proton symport reversible, encoded by SEVCU144_RS07690. MetaNetX MNXR1480.
- ATP [cytosol] + Gemcitabine [extracellular space] + Water [cytosol] => ADP [cytosol] + Gemcitabine [cytosol] + proton [cytosol] + hydrogenphosphate [cytosol]. Gemcitabine (2,2-difluorodeoxycytidine) Purine nucleoside ABC transporter, no gene assigned.
- 2,2-Difluorodeoxyuridine [cytosol] => 2,2-Difluorodeoxyuridine [extracellular space]. 2,2-Difluorodeoxyuridine export, no gene assigned.
- Deoxyguanosine [extracellular space] + proton [extracellular space] => Deoxyguanosine [cytosol] + proton [cytosol]. deoxyguanosine transport in via proton symport, encoded by SEVCU144_RS07690. MetaNetX MNXR1529.
- Deoxyinosine [extracellular space] + proton [extracellular space] => Deoxyinosine [cytosol] + proton [cytosol]. deoxyinosine transport in via proton symport, encoded by SEVCU144_RS07690. MetaNetX MNXR1603.
- ATP [cytosol] + 2-deoxy-D-ribose [extracellular space] + Water [cytosol] => ADP [cytosol] + 2-deoxy-D-ribose [cytosol] + proton [cytosol] + hydrogenphosphate [cytosol]. Deoxyribose transport via ABC system, encoded by SEVCU144_RS09845 and unknown genes. MetaNetX MNXR53371.
- proton [extracellular space] + D-serine [extracellular space] <=> proton [cytosol] + D-serine [cytosol]. d_Serine transport via proton symport, encoded by SEVCU144_RS02060 or SEVCU144_RS05370 or EQW00_RS02040 or WP_001830761.1 or SEVCU144_RS07355. MetaNetX MNXR1803.
- Deoxyuridine [extracellular space] + proton [extracellular space] => Deoxyuridine [cytosol] + proton [cytosol]. deoxyuridine transport in via proton symport, encoded by SEVCU144_RS07690. MetaNetX MNXR1815.
- proton [extracellular space] + D-lactate [extracellular space] <=> proton [cytosol] + D-lactate [cytosol]. D-Lactate Transport via Proton Symport, no gene assigned. MetaNetX MNXR97838.
- Ethanol [extracellular space] + proton [extracellular space] <=> Ethanol [cytosol] + proton [cytosol]. ethanol reversible transport via proton symport, no gene assigned.
- ATP [cytosol] + Fe2+ [extracellular space] + Water [cytosol] => ADP [cytosol] + Fe2+ [cytosol] + proton [cytosol] + hydrogenphosphate [cytosol]. iron (II) transport via ABC system, encoded by SEVCU144_RS10340 or (WP_002467714.1 or SEVCU144_RS09715). MetaNetX MNXR2211.
- ATP [cytosol] + Fe3+ [extracellular space] + Water [cytosol] => ADP [cytosol] + Fe3+ [cytosol] + proton [cytosol] + hydrogenphosphate [cytosol]. iron (III) transport via ABC system (EC 3.6.3.30), no gene assigned. MetaNetX MNXR2227.
- ATP [cytosol] + Ferrichrome [extracellular space] + Water [cytosol] => ADP [cytosol] + Ferrichrome [cytosol] + proton [cytosol] + hydrogenphosphate [cytosol]. Ferrichrome transport via ABC module, encoded by (SEVCU144_RS00530 and SEVCU144_RS00525 and (SEVCU144_RS00515 or SEVCU144_RS00520)) or (SEVCU144_RS09610 and SEVCU144_RS09615) or SEVCU144_RS09605. MetaNetX MNXR2233.
- ATP [cytosol] + 2 Citrate [extracellular space] + Fe3+ [extracellular space] + Water [cytosol] => ADP [cytosol] + 2 Citrate [cytosol] + Fe3+ [cytosol] + proton [cytosol] + hydrogenphosphate [cytosol]. iron (III) dicitrate transport via ABC system, encoded by SEVCU144_RS00160. MetaNetX MNXR2236.
- Formate [extracellular space] + proton [extracellular space] <=> Formate [cytosol] + proton [cytosol]. formate transport in via proton symport, encoded by SEVCU144_RS05285. MetaNetX MNXR2278.
- D-Fructose [extracellular space] + Phosphoenolpyruvate [cytosol] => D-Fructose 1-phosphate [cytosol] + Pyruvate [cytosol]. D-fructose transport via PEP:Pyr PTS, encoded by unknown genes and SEVCU144_RS10930. MetaNetX MNXR82881.
- galactitol [extracellular space] + Phosphoenolpyruvate [cytosol] => Galactitol 1-phosphate [cytosol] + Pyruvate [cytosol]. Galactitol transport via PEP:Pyr PTS, encoded by unknown gene and SEVCU144_RS10930 and unknown genes. MetaNetX MNXR2532.
- D-Glucosamine [extracellular space] + Phosphoenolpyruvate [cytosol] => D-Glucosamine 6-phosphate [cytosol] + Pyruvate [cytosol]. D-glucosamine transport via PEP:Pyr PTS, encoded by unknown gene and SEVCU144_RS10930. MetaNetX MNXR2545.
- ATP [cytosol] + gamma-butyrobetaine [extracellular space] + Water [cytosol] => ADP [cytosol] + gamma-butyrobetaine [cytosol] + proton [cytosol] + hydrogenphosphate [cytosol]. gbbtn[c] ABC transport, encoded by unknown genes and SEVCU144_RS00455. MetaNetX MNXR93926.
- glycolaldehyde [extracellular space] <=> glycolaldehyde [cytosol]. Glycoaldehydye reversible transport, no gene assigned. MetaNetX MNXR2566.
- D-gluconate [extracellular space] + proton [extracellular space] <=> D-gluconate [cytosol] + proton [cytosol]. D-gluconate transport via proton symport, reversible, encoded by SEVCU144_RS05555. MetaNetX MNXR2667.
- ATP [cytosol] + D-glucose [extracellular space] + Water [cytosol] => ADP [cytosol] + D-glucose [cytosol] + proton [cytosol] + hydrogenphosphate [cytosol]. D-glucose transport via ABC system (EC 3.6.3.17), no gene assigned. MetaNetX MNXR93922.
- D-glucose [extracellular space] + Phosphoenolpyruvate [cytosol] => D-Glucose 6-phosphate [cytosol] + Pyruvate [cytosol]. D-glucose transport via PEP:Pyr PTS, encoded by (SEVCU144_RS09775 and SEVCU144_RS09775 and (SEVCU144_RS09950 or SEVCU144_RS09775)) or (unknown gene and (SEVCU144_RS09775 or SEVCU144_RS09950) and SEVCU144_RS09775 and SEVCU144_RS10930 and SEVCU144_RS09775). MetaNetX MNXR93928.
- ATP [cytosol] + L-glutamine [extracellular space] + Water [cytosol] => ADP [cytosol] + L-glutamine [cytosol] + proton [cytosol] + hydrogenphosphate [cytosol]. L-glutamine transport via ABC system (EC 3.6.3.21), encoded by 904347.3.1829_24.peg. MetaNetX MNXR2704.
- ATP [cytosol] + L-glutamate [extracellular space] + Water [cytosol] => ADP [cytosol] + L-glutamate [cytosol] + proton [cytosol] + hydrogenphosphate [cytosol]. L-glutamate transport via ABC system (EC 3.6.3.21), encoded by SEVCU144_RS02570. MetaNetX MNXR39726.
- L-glutamate [extracellular space] + proton [extracellular space] <=> L-glutamate [cytosol] + proton [cytosol]. L-glutamate transport via proton symport, reversible, encoded by SEVCU144_RS05195. MetaNetX MNXR31615.
- ATP [cytosol] + Glycyl-L-asparagine [extracellular space] + Water [cytosol] => ADP [cytosol] + Glycyl-L-asparagine [cytosol] + proton [cytosol] + hydrogenphosphate [cytosol]. Glycyl-L-asparagine transport via ABC system, encoded by SEVCU144_RS03145 or SEVCU144_RS03135 or SEVCU144_RS03140 or SEVCU144_RS10395 or SEVCU144_RS03150. MetaNetX MNXR66738.
- ATP [cytosol] + Glycyl-L-aspartate [extracellular space] + Water [cytosol] => ADP [cytosol] + Glycyl-L-aspartate [cytosol] + proton [cytosol] + hydrogenphosphate [cytosol]. Glycyl-L-aspartate transport via ABC system, encoded by SEVCU144_RS03145 or SEVCU144_RS03135 or SEVCU144_RS03140 or SEVCU144_RS10395 or SEVCU144_RS03150. MetaNetX MNXR66732.
- ATP [cytosol] + glycine betaine [extracellular space] + Water [cytosol] => ADP [cytosol] + glycine betaine [cytosol] + proton [cytosol] + hydrogenphosphate [cytosol]. Glycine betaine transport via ABC system, encoded by (SEVCU144_RS00455 and unknown genes or SEVCU144_RS00455. MetaNetX MNXR2744.
- glycine betaine [extracellular space] + proton [extracellular space] <=> glycine betaine [cytosol] + proton [cytosol]. Glycine betaine transport via proton symport, reversible, encoded by SEVCU144_RS03050 or SEVCU144_RS01505. MetaNetX MNXR2745.
- Glycerol 3-phosphate [extracellular space] + proton [extracellular space] => Glycerol 3-phosphate [cytosol] + proton [cytosol]. glycerol-3-phosphate transport in via proton symport irreversible, encoded by glpT or SEVCU144_RS05570.
- ATP [cytosol] + Gly-Cys [extracellular space] + Water [cytosol] => ADP [cytosol] + Gly-Cys [cytosol] + proton [cytosol] + hydrogenphosphate [cytosol]. Gly-Cys ABC transporter, encoded by SEVCU144_RS03145 or SEVCU144_RS03135 or SEVCU144_RS03140 or SEVCU144_RS10395 or SEVCU144_RS03150. MetaNetX MNXR29608.
- Glycerol [cytosol] <=> Glycerol [extracellular space]. Glycerol Transport via Channel, encoded by SEVCU144_RS07030. MetaNetX MNXR100343.
- ATP [cytosol] + Glycyl-L-glutamine [extracellular space] + Water [cytosol] => ADP [cytosol] + Glycyl-L-glutamine [cytosol] + proton [cytosol] + hydrogenphosphate [cytosol]. Glycyl-L-glutamine transport via ABC system, encoded by SEVCU144_RS03145 or SEVCU144_RS03135 or SEVCU144_RS03140 or SEVCU144_RS10395 or SEVCU144_RS03150. MetaNetX MNXR66739.
- ATP [cytosol] + Glycyl-L-glutamate [extracellular space] + Water [cytosol] => ADP [cytosol] + Glycyl-L-glutamate [cytosol] + proton [cytosol] + hydrogenphosphate [cytosol]. Glycyl-L-glutamate transport via ABC system, encoded by SEVCU144_RS03145 or SEVCU144_RS03135 or SEVCU144_RS03140 or SEVCU144_RS10395 or SEVCU144_RS03150. MetaNetX MNXR66729.
- Glycylleucine [extracellular space] + proton [extracellular space] => Glycylleucine [cytosol] + proton [cytosol]. Transport of Glycylleucine by the Apical Pept1 Amino Acid Transporters, encoded by SEVCU144_RS03145 or SEVCU144_RS03135 or SEVCU144_RS03140 or SEVCU144_RS10395 or SEVCU144_RS03150. MetaNetX MNXR100350.
- ATP [cytosol] + Glycyl-L-methionine [extracellular space] + Water [cytosol] => ADP [cytosol] + Glycyl-L-methionine [cytosol] + proton [cytosol] + hydrogenphosphate [cytosol]. Glycyl-L-methionine transport via ABC system, encoded by SEVCU144_RS03145 or SEVCU144_RS03135 or SEVCU144_RS03140 or SEVCU144_RS10395 or SEVCU144_RS03150. MetaNetX MNXR66730.
- ATP [cytosol] + Glycylphenylalanine [extracellular space] + Water [cytosol] => ADP [cytosol] + Glycylphenylalanine [cytosol] + proton [cytosol] + hydrogenphosphate [cytosol]. Glycyl-L-phenylalanine transport via ABC system, encoded by SEVCU144_RS03145 or SEVCU144_RS03135 or SEVCU144_RS03140 or SEVCU144_RS10395 or SEVCU144_RS03150. MetaNetX MNXR29610.

Subsystem: Transport, extracellular